Metabolic pathways - Vibrio splendidus (part 8 of 9)
KEGG pathway vsl01100
Organism: Vibrio splendidus (Prokaryotes > Bacteria > other Gammaproteobacteria > Vibrio)
Genes are placed on KEGG's reference pathway by orthology. The organism may not use every step.

Further reactions
  Undecaprenyl-diphospho-N-acetylmuramoyl-L-alanyl-D-glutamyl-meso-2,6-diaminopimeloyl-D-alanyl-D-alanine <=> Undecaprenyl-diphospho-N-acetylmuramoyl-(N-acetylglucosamine)-L-alanyl-D-glutamyl-meso-2,6-diaminopimeloyl-D-alanyl-D-alanine. Undecaprenyl-diphospho-N-acetylmuramoyl-L-alanyl-D-glutamyl-meso-2,6-diaminopimeloyl-D-alanyl-D-alanine + UDP-N-acetyl-alpha-D-glucosamine <=> Undecaprenyl-diphospho-N-acetylmuramoyl-(N-acetylglucosamine)-L-alanyl-D-glutamyl-meso-2,6-diaminopimeloyl-D-alanyl-D-alanine + UDP (R05032, EC 2.4.1.227). Catalysed by UDP-N-acetylglucosamine--N-acetylmuramyl-(pentapeptide) pyrophosphoryl-undecaprenol N-acetylglucosamine transferase: murG (LTQ54_06460).
  UDP-glucose <=> D-Glucose 1-phosphate. UDP-glucose + H2O <=> UMP + D-Glucose 1-phosphate (R00287, EC 3.6.1.9). Catalysed by nucleoside triphosphate diphosphatase: mazG.
  Sucrose <=> D-Glucose + D-Fructose. Sucrose + H2O <=> D-Fructose + D-Glucose (R00801, EC 3.2.1.20, 3.2.1.26). Catalysed by alpha-glucosidase: malZ (LTQ54_13760); beta-fructofuranosidase: LTQ54_17940.
  alpha,alpha'-Trehalose 6-phosphate <=> D-Glucose. H2O + alpha,alpha'-Trehalose 6-phosphate <=> D-Glucose + D-Glucose 6-phosphate (R00837, EC 3.2.1.93). Catalysed by trehalose-6-phosphate hydrolase: treC (LTQ54_12415).
  Cellobiose <=> D-Glucose. Cellobiose + H2O <=> 2 D-Glucose (R00306, EC 3.2.1.21). Catalysed by beta-glucosidase: LTQ54_17530.
  Cellobiose <=> D-Glucose 1-phosphate. Cellobiose + Orthophosphate <=> D-Glucose 1-phosphate + D-Glucose (R00952, EC 2.4.1.20). Catalysed by cellobiose phosphorylase: LTQ54_17540.
  Cellodextrin <=> Cellobiose. Cellodextrin + (n-2) H2O <=> (n-2) D-Glucose + Cellobiose (R02887, EC 3.2.1.21). Catalysed by beta-glucosidase: LTQ54_17530.
  beta-D-Glucoside <=> D-Glucose. beta-D-Glucoside + H2O <=> D-Glucose + ROH (R03527, EC 3.2.1.21). Catalysed by beta-glucosidase: LTQ54_17530.
  2,5-Dioxopentanoate <=> 2-Oxoglutarate. 2,5-Dioxopentanoate + NAD+ + H2O <=> 2-Oxoglutarate + NADH + H+ (R11768, EC 1.2.1.-). Catalysed by alpha-ketoglutaric semialdehyde dehydrogenase: LTQ54_21710.
  O-Succinyl-L-homoserine <=> 2-Oxobutanoate. O-Succinyl-L-homoserine + H2O <=> 2-Oxobutanoate + Succinate + Ammonia (R00999, EC 2.5.1.48). Catalysed by cystathionine gamma-synthase: LTQ54_09955.
  O-Succinyl-L-homoserine <=> L-Homocysteine. O-Succinyl-L-homoserine + Hydrogen sulfide <=> L-Homocysteine + Succinate (R01288, EC 2.5.1.48). Catalysed by cystathionine gamma-synthase: LTQ54_09955.
  3-Hydroxyanthranilate <=> Cinnavalininate. 2 3-Hydroxyanthranilate + 4 Oxygen <=> Cinnavalininate + 2 Superoxide + 2 Hydrogen peroxide + 2 H+ (R02670, EC 1.11.1.6). Catalysed by catalase: LTQ54_23675.
  Nicotinate D-ribonucleotide <=> Deamino-NAD+. Deamino-NAD+ + H2O <=> AMP + Nicotinate D-ribonucleotide (R03004, EC 3.6.1.22, 3.6.1.9). Catalysed by NAD+ diphosphatase: nudC (LTQ54_09640); nucleoside triphosphate diphosphatase: mazG.
  Nicotinate D-ribonucleotide <=> Nicotinate D-ribonucleoside. Nicotinate D-ribonucleotide + H2O <=> Nicotinate D-ribonucleoside + Orthophosphate (R03346, EC 3.1.3.5). Catalysed by 5'-nucleotidase: LTQ54_21050; 5'/3'-nucleotidase: surE; 5'-nucleotidase / UDP-sugar diphosphatase: ushA.
  Nicotinate D-ribonucleoside <=> Nicotinate. Nicotinate D-ribonucleoside + Orthophosphate <=> Nicotinate + alpha-D-Ribose 1-phosphate + H+ (R02295, EC 2.4.2.1). Catalysed by purine-nucleoside phosphorylase: deoD.
  NAD+ <=> NADP+. ATP + NAD+ <=> ADP + NADP+ (R00104, EC 2.7.1.23). Catalysed by NAD+ kinase: nadK (LTQ54_05545).
  NAD+ <=> NADP+. NADPH + NAD+ <=> NADP+ + NADH (R00112, EC 1.6.1.1). Catalysed by NAD(P) transhydrogenase: sthA (LTQ54_09410).
  NAD+ <=> Nicotinamide. NAD+ + Histone N6-acetyl-L-lysine + H2O <=> Nicotinamide + Histone-L-lysine + O-Acetyl-ADP-ribose + H+ (R10633, EC 2.3.1.286). Catalysed by NAD-dependent protein deacetylase/lipoamidase: cobB (LTQ54_00415).
  NAD+ <=> Nicotinamide. NAD+ + Protein N6-acetyl-L-lysine + H2O <=> Nicotinamide + Protein lysine + O-Acetyl-ADP-ribose + H+ (R10634, EC 2.3.1.286). Catalysed by NAD-dependent protein deacetylase/lipoamidase: cobB.
  NAD+ <=> NADP+. NADPH + NAD+ + H+ <=> NADP+ + NADH + H+ (R13176, EC 7.1.1.1). Catalysed by proton-translocating NAD(P)+ transhydrogenase subunit alpha: pntA (LTQ54_20715); proton-translocating NAD(P)+ transhydrogenase subunit beta: pntB (LTQ54_20720).
  dGDP <=> dGTP. dGTP + Pyruvate <=> dGDP + Phosphoenolpyruvate (R01858, EC 2.7.1.40). Catalysed by pyruvate kinase: pykF, pyk.
  dGDP <=> dGMP. ATP + dGMP <=> ADP + dGDP (R02090, EC 2.7.4.8). Catalysed by guanylate kinase: gmk.
  dCDP <=> dCMP. ATP + dCMP <=> ADP + dCDP (R01665, EC 2.7.4.25). Catalysed by CMP/dCMP kinase: cmk.
  L-Alanine <=> Pyruvate. L-Alanine + NAD+ + H2O <=> Pyruvate + Ammonia + NADH + H+ (R00396, EC 1.4.1.1). Catalysed by alanine dehydrogenase: ald (LTQ54_03400).
  L-Alanine <=> L-Aspartate. L-Aspartate <=> L-Alanine + CO2 (R00397, EC 4.1.1.12). Catalysed by aspartate 4-decarboxylase: LTQ54_19605, LTQ54_20980.
  L-Alanine <=> D-Alanine (R00401, EC 5.1.1.1). Catalysed by alanine racemase: alr (LTQ54_07305).
  Formate <=> CO2. Formate + NAD+ <=> H+ + CO2 + NADH (R00519, EC 1.17.1.9). Catalysed by formate dehydrogenase major subunit: LTQ54_00440, fdhF (LTQ54_14255); formate dehydrogenase iron-sulfur subunit: fdh3B (LTQ54_00435); formate dehydrogenase subunit gamma: LTQ54_00430.
  L-Citrulline <=> L-Arginine. L-Arginine + H2O <=> L-Citrulline + Ammonia (R00552, EC 3.5.3.6). Catalysed by arginine deiminase: arcA (LTQ54_09810), arcA (LTQ54_10710).
  L-Arginine <=> D-Arginine (R00567, EC 5.1.1.10). Catalysed by amino-acid racemase: LTQ54_23885.
  Indole <=> L-Tryptophan. L-Tryptophan + H2O <=> Indole + Pyruvate + Ammonia (R00673, EC 4.1.99.1). Catalysed by tryptophanase: tnaA (LTQ54_15740).
  Indole <=> L-Tryptophan. L-Serine + Indole <=> L-Tryptophan + H2O (R00674, EC 4.2.1.20). Catalysed by tryptophan synthase alpha chain: trpA; tryptophan synthase beta chain: trpB.
  Pyridoxal phosphate <=> Pyridoxamine phosphate. Pyridoxamine phosphate + H2O + Oxygen <=> Pyridoxal phosphate + Ammonia + Hydrogen peroxide (R00277, EC 1.4.3.5). Catalysed by pyridoxamine 5'-phosphate oxidase: pdxH.
  Pyridoxamine phosphate <=> Pyridoxamine. ATP + Pyridoxamine <=> ADP + Pyridoxamine phosphate (R02493, EC 2.7.1.35). Catalysed by pyridoxine kinase: pdxY.
  D-Gluconic acid <=> D-Glucono-1,5-lactone. D-Glucono-1,5-lactone + H2O <=> D-Gluconic acid (R01519, EC 3.1.1.17). Catalysed by gluconolactonase: LTQ54_03850.
  D-Gluconic acid <=> 6-Phospho-D-gluconate. ATP + D-Gluconic acid <=> ADP + 6-Phospho-D-gluconate (R01737, EC 2.7.1.12). Catalysed by gluconokinase: LTQ54_22525.
  2-Dehydro-3-deoxy-D-gluconate <=> (4S)-4,6-Dihydroxy-2,5-dioxohexanoate. 2-Dehydro-3-deoxy-D-gluconate + NAD+ <=> (4S)-4,6-Dihydroxy-2,5-dioxohexanoate + NADH + H+ (R01542, EC 1.1.1.127). Catalysed by 2-dehydro-3-deoxy-D-gluconate 5-dehydrogenase: kduD (LTQ54_23130).
  O-Phospho-L-serine <=> L-Cysteine. O-Phospho-L-serine + Hydrogen sulfide <=> L-Cysteine + Orthophosphate (R07274, EC 2.5.1.47). Catalysed by cysteine synthase: cysK, LTQ54_19080.
  Thiamine <=> 5-(2-Hydroxyethyl)-4-methylthiazole + 4-Amino-5-hydroxymethyl-2-methylpyrimidine. Thiamine + H2O <=> 4-Amino-5-hydroxymethyl-2-methylpyrimidine + 5-(2-Hydroxyethyl)-4-methylthiazole + H+ (R02133, EC 3.5.99.2). Catalysed by thiaminase (transcriptional activator TenA): tenA (LTQ54_19290).
  4-Amino-5-aminomethyl-2-methylpyrimidine <=> 4-Amino-5-hydroxymethyl-2-methylpyrimidine. 4-Amino-5-aminomethyl-2-methylpyrimidine + H2O <=> 4-Amino-5-hydroxymethyl-2-methylpyrimidine + Ammonia (R09993, EC 3.5.99.2). Catalysed by thiaminase (transcriptional activator TenA): tenA.
  Thymine <=> Thymidine. Thymidine + Orthophosphate <=> Thymine + 2-Deoxy-D-ribose 1-phosphate (R01570, EC 2.4.2.2, 2.4.2.4). Catalysed by thymidine phosphorylase: deoA (LTQ54_11870); purine/pyrimidine-nucleoside phosphorylase: LTQ54_17355.
  Thymidine <=> dTMP. ATP + Thymidine <=> ADP + dTMP (R01567, EC 2.7.1.21). Catalysed by thymidine kinase: LTQ54_03100.
  dTTP <=> dTMP. dTTP + H2O <=> dTMP + Diphosphate (R11323, EC 3.6.1.9, 3.6.1.-). Catalysed by nucleoside triphosphate diphosphatase: mazG; nucleoside triphosphate pyrophosphatase: LTQ54_06990.
  dTMP <=> Thymine. dTMP + H2O <=> Thymine + 2-Deoxy-D-ribose 1-phosphate (R12956, EC 3.2.2.10). Catalysed by pyrimidine/purine-5'-nucleotide nucleosidase: ppnN.
  Thymidine <=> dTMP. dTMP + H2O <=> Thymidine + Orthophosphate (R01569, EC 3.1.3.5, 3.1.3.89, 3.1.3.-). Catalysed by 5'-nucleotidase: LTQ54_21050; 5'/3'-nucleotidase: surE; 5'-deoxynucleotidase: yfbR; pyrimidine 5'-nucleotidase: yjjG; 5'-nucleotidase / UDP-sugar diphosphatase: ushA.
  7,8-Diaminononanoate <=> 8-Amino-7-(carboxyamino)nonanoate. 7,8-Diaminononanoate + CO2 <=> 8-Amino-7-(carboxyamino)nonanoate (R12933, EC 6.3.3.3). Catalysed by dethiobiotin synthetase: bioD.
  3-Hydroxypimeloyl-CoA <=> 3-Oxopimeloyl-CoA. 3-Hydroxypimeloyl-CoA + NAD+ <=> 3-Oxopimeloyl-CoA + NADH + H+ (R05305, EC 1.1.1.35). Catalysed by 3-hydroxyacyl-CoA dehydrogenase / enoyl-CoA hydratase / 3-hydroxybutyryl-CoA epimerase: fadJ; 3-hydroxyacyl-CoA dehydrogenase / enoyl-CoA hydratase / 3-hydroxybutyryl-CoA epimerase / enoyl-CoA isomerase: fadB.
  3-Oxopimeloyl-CoA <=> Glutaryl-CoA. 3-Oxopimeloyl-CoA + CoA <=> Glutaryl-CoA + Acetyl-CoA (R05586, EC 2.3.1.16). Catalysed by acetyl-CoA acyltransferase: fadI, fadA.
  Biotin <=> Biotinyl-5'-AMP. ATP + Biotin <=> Diphosphate + Biotinyl-5'-AMP (R01074, EC 6.3.4.15). Catalysed by BirA family transcriptional regulator, biotin operon repressor / biotin---[acetyl-CoA-carboxylase] ligase: birA (LTQ54_09560).
  Biotinyl-5'-AMP <=> Holo-[carboxylase]. Biotinyl-5'-AMP + Apo-[carboxylase] <=> AMP + Holo-[carboxylase] (R05145, EC 6.3.4.15). Catalysed by BirA family transcriptional regulator, biotin operon repressor / biotin---[acetyl-CoA-carboxylase] ligase: birA.
  (S)-Ureidoglycolate <=> Urea. (S)-Ureidoglycolate <=> Glyoxylate + Urea (R00776, EC 4.3.2.3). Catalysed by ureidoglycolate lyase: LTQ54_17775.
  Urea <=> HCO3-. Urea + 2 H2O <=> HCO3- + 2 Ammonia (R13420, EC 3.5.1.5). Catalysed by urease subunit alpha: ureC (LTQ54_05670); urease subunit beta: LTQ54_05675; urease subunit gamma: ureA (LTQ54_05680).
  HCO3- <=> CO2. HCO3- + H+ <=> CO2 + H2O (R10092, EC 4.2.1.1). Catalysed by carbonic anhydrase: can (LTQ54_11500).
  Starch <=> Dextrin. Starch <=> Dextrin + Maltose (R02112, EC 3.2.1.1). Catalysed by alpha-amylase: LTQ54_08855, LTQ54_18795, LTQ54_19145.
  Maltodextrin <=> Maltose. Maltodextrin + H2O <=> Maltose (R11262, EC 3.2.1.1). Catalysed by alpha-amylase: LTQ54_08855, LTQ54_18795, LTQ54_19145.
  Maltose <=> D-Glucose. Maltose + H2O <=> 2 D-Glucose (R00028, EC 3.2.1.20). Catalysed by alpha-glucosidase: malZ.
  Maltose <=> D-Glucose. Amylose + n D-Glucose <=> n Maltose (R05196, EC 2.4.1.25). Catalysed by 4-alpha-glucanotransferase: malQ.
  S-Adenosyl-L-homocysteine <=> S-Inosyl-L-homocysteine. S-Adenosyl-L-homocysteine + H2O <=> S-Inosyl-L-homocysteine + Ammonia (R00193, EC 3.5.4.28). Catalysed by 5-methylthioadenosine/S-adenosylhomocysteine deaminase: LTQ54_07345, LTQ54_17725.
  Tetrahydrobiopterin <=> 4a-Hydroxytetrahydrobiopterin. L-Phenylalanine + Tetrahydrobiopterin + Oxygen <=> L-Tyrosine + 4a-Hydroxytetrahydrobiopterin (R07211, EC 1.14.16.1). Catalysed by phenylalanine-4-hydroxylase: phhA.
  4a-Hydroxytetrahydrobiopterin <=> Dihydrobiopterin. 4a-Hydroxytetrahydrobiopterin <=> Dihydrobiopterin + H2O (R04734, EC 4.2.1.96). Catalysed by 4a-hydroxytetrahydrobiopterin dehydratase: LTQ54_16890.
  Tetrahydrobiopterin <=> 7,8-Dihydrobiopterin. Tetrahydrobiopterin + NADP+ <=> 7,8-Dihydrobiopterin + NADPH + H+ (R11765, EC 1.5.1.3). Catalysed by dihydrofolate reductase: folA.
  Naringenin <=> Naringenin 7-O-beta-D-glucoside. Naringenin 7-O-beta-D-glucoside + H2O <=> Naringenin + beta-D-Glucose (R13081, EC 3.2.1.21). Catalysed by beta-glucosidase: LTQ54_17530.
  (S)-4-Hydroxymandelonitrile <=> Dhurrin. Dhurrin + H2O <=> (S)-4-Hydroxymandelonitrile + beta-D-Glucose (R10035, EC 3.2.1.21). Catalysed by beta-glucosidase: LTQ54_17530.
  N-Acylsphingosine <=> Glucosylceramide. Glucosylceramide + H2O <=> D-Glucose + N-Acylsphingosine (R01498, EC 3.2.1.45). Catalysed by non-lysosomal glucosylceramidase: LTQ54_17550.
  Galactosylceramide <=> Sulfatide. Sulfatide + H2O <=> Galactosylceramide + Sulfate (R04856, EC 3.1.6.1). Catalysed by arylsulfatase: LTQ54_03950, LTQ54_16390, LTQ54_21525, LTQ54_21530.
  Reduced FMN <=> FMN. Reduced FMN + NADP+ <=> FMN + NADPH + H+ (R05706, EC 1.5.1.38). Catalysed by FMN reductase (NADPH): nfsA (LTQ54_23900).
  Reduced FMN <=> Dimethylbenzimidazole. Reduced FMN + Oxygen <=> Dimethylbenzimidazole + D-Erythrose 4-phosphate + H2O (R09083, EC 1.13.11.79). Catalysed by 5,6-dimethylbenzimidazole synthase: bluB (LTQ54_18980).
  Reduced FMN <=> Prenylated FMNH2. Dimethylallyl phosphate + Reduced FMN <=> Prenylated FMNH2 + Orthophosphate (R11225, EC 2.5.1.129). Catalysed by flavin prenyltransferase: LTQ54_10560.
  S-(Hydroxymethyl)glutathione <=> S-Formylglutathione. S-(Hydroxymethyl)glutathione + NAD+ <=> S-Formylglutathione + NADH + H+ (R06983, EC 1.1.1.284). Catalysed by S-(hydroxymethyl)glutathione dehydrogenase / alcohol dehydrogenase: LTQ54_17995.
  S-Formylglutathione <=> Formate. S-Formylglutathione + H2O <=> Formate + Glutathione (R00527, EC 3.1.2.12). Catalysed by S-formylglutathione hydrolase: fghA (LTQ54_17990).
  Methylamine <=> N-Methyl-L-glutamate. Methylamine + L-Glutamate <=> Ammonia + N-Methyl-L-glutamate (R01586, EC 2.1.1.21). Catalysed by methylamine---glutamate N-methyltransferase subunit C: LTQ54_04010.
  Trimethylamine <=> Trimethylamine N-oxide. Trimethylamine + 2 Ferricytochrome c + H2O <=> Trimethylamine N-oxide + 2 Ferrocytochrome c + 2 H+ (R02560, EC 1.7.2.3). Catalysed by trimethylamine-N-oxide reductase (cytochrome c): torA (LTQ54_03055).
  Molybdoenzyme molybdenum cofactor <=> Guanylyl molybdenum cofactor. Molybdoenzyme molybdenum cofactor + GTP <=> Guanylyl molybdenum cofactor + Diphosphate (R11581, EC 2.7.7.77). Catalysed by molybdenum cofactor guanylyltransferase: mobA (LTQ54_00525).
  5-Oxoproline <=> L-Glutamate. ATP + 5-Oxoproline + 2 H2O <=> ADP + Orthophosphate + L-Glutamate (R00251, EC 3.5.2.9). Catalysed by 5-oxoprolinase (ATP-hydrolysing) subunit A: LTQ54_20835.
  Propanoate <=> Propanoyl-CoA. ATP + Propanoate + CoA <=> AMP + Diphosphate + Propanoyl-CoA (R00925, EC 6.2.1.1, 6.2.1.17). Catalysed by acetyl-CoA synthetase: acs; propionyl-CoA synthetase: LTQ54_16070.
  Propanoate <=> Propanoyl phosphate. ATP + Propanoate <=> ADP + Propanoyl phosphate (R01353, EC 2.7.2.1). Catalysed by acetate kinase: LTQ54_13745, LTQ54_19070.
  D-Tagatose 6-phosphate <=> D-Tagatose 1,6-bisphosphate. D-Tagatose 6-phosphate + ATP <=> D-Tagatose 1,6-bisphosphate + ADP (R03236, EC 2.7.1.11). Catalysed by 6-phosphofructokinase 1: pfkA.
  D-Tagatose 6-phosphate <=> D-Tagatose 1,6-bisphosphate. CTP + D-Tagatose 6-phosphate <=> CDP + D-Tagatose 1,6-bisphosphate (R03237, EC 2.7.1.11). Catalysed by 6-phosphofructokinase 1: pfkA.
  D-Tagatose 6-phosphate <=> D-Tagatose 1,6-bisphosphate. UTP + D-Tagatose 6-phosphate <=> UDP + D-Tagatose 1,6-bisphosphate (R03238, EC 2.7.1.11). Catalysed by 6-phosphofructokinase 1: pfkA.
  D-Tagatose 6-phosphate <=> D-Tagatose 1,6-bisphosphate. ITP + D-Tagatose 6-phosphate <=> IDP + D-Tagatose 1,6-bisphosphate (R03239, EC 2.7.1.11). Catalysed by 6-phosphofructokinase 1: pfkA.
  myo-Inositol 4-phosphate <=> myo-Inositol. myo-Inositol 4-phosphate + H2O <=> myo-Inositol + Orthophosphate (R01186, EC 3.1.3.25). Catalysed by myo-inositol-1(or 4)-monophosphatase: suhB.
  Putrescine <=> N-Acetylputrescine. Acetyl-CoA + Putrescine <=> CoA + N-Acetylputrescine (R01154, EC 2.3.1.57). Catalysed by diamine N-acetyltransferase: LTQ54_17570.
  Putrescine <=> Carboxyspermidine. Putrescine + L-Aspartate 4-semialdehyde + NADPH + H+ <=> Carboxyspermidine + H2O + NADP+ (R09079, EC 1.5.1.43). Catalysed by carboxynorspermidine synthase: LTQ54_14800.
  Carboxyspermidine <=> Spermidine. Carboxyspermidine <=> Spermidine + CO2 (R09081, EC 4.1.1.96). Catalysed by carboxynorspermidine decarboxylase: nspC.
  3,4-Dihydroxymandelaldehyde <=> 3,4-Dihydroxyphenylethyleneglycol. 3,4-Dihydroxyphenylethyleneglycol + NAD+ <=> 3,4-Dihydroxymandelaldehyde + NADH + H+ (R04880, EC 1.1.1.1). Catalysed by S-(hydroxymethyl)glutathione dehydrogenase / alcohol dehydrogenase: LTQ54_17995; acetaldehyde dehydrogenase / alcohol dehydrogenase: adhE; alcohol dehydrogenase: yiaY (LTQ54_22255), LTQ54_23185.
  Creatinine <=> N-Methylhydantoin. Creatinine + H2O <=> N-Methylhydantoin + Ammonia (R02922, EC 3.5.4.21). Catalysed by cytosine/creatinine deaminase: LTQ54_22860.
  L-Glutamate 5-semialdehyde <=> L-Glutamate. L-Glutamate 5-semialdehyde + NAD+ + H2O <=> L-Glutamate + NADH + H+ (R00245, EC 1.2.1.88). Catalysed by RHH-type transcriptional regulator, proline utilization regulon repressor / proline dehydrogenase / delta 1-pyrroline-5-carboxylate dehydrogenase: putA.
  3'-Phosphoadenylyl sulfate <=> Adenylyl sulfate. 3'-Phosphoadenylyl sulfate + H2O <=> Adenylyl sulfate + Orthophosphate (R00508, EC 3.1.3.7). Catalysed by 3'(2'), 5'-bisphosphate nucleotidase: cysQ (LTQ54_08065).
  Parapyruvate <=> Pyruvate. Parapyruvate <=> 2 Pyruvate (R00008, EC 4.1.3.17). Catalysed by 4-hydroxy-4-methyl-2-oxoglutarate aldolase: LTQ54_01070.
  Lactose <=> alpha-D-Glucose + D-Galactose. Lactose + H2O <=> alpha-D-Glucose + D-Galactose (R01678, EC 3.2.1.23). Catalysed by beta-galactosidase: LTQ54_12105; evolved beta-galactosidase subunit alpha: ebgA (LTQ54_12135); evolved beta-galactosidase subunit beta: LTQ54_12130.
  Raffinose <=> Sucrose. Raffinose + H2O <=> D-Galactose + Sucrose (R01103, EC 3.2.1.22). Catalysed by alpha-galactosidase: LTQ54_12070.
  Raffinose <=> Melibiose. Raffinose + H2O <=> Melibiose + D-Fructose (R02410, EC 3.2.1.26). Catalysed by beta-fructofuranosidase: LTQ54_17940.
  Melibiose <=> D-Glucose. Melibiose + H2O <=> D-Galactose + D-Glucose (R01101, EC 3.2.1.22). Catalysed by alpha-galactosidase: LTQ54_12070.
  Stachyose <=> D-Gal alpha 1->6D-Gal alpha 1->6D-Glucose. Stachyose + H2O <=> D-Gal alpha 1->6D-Gal alpha 1->6D-Glucose + D-Fructose (R03635, EC 3.2.1.26). Catalysed by beta-fructofuranosidase: LTQ54_17940.
  D-Gal alpha 1->6D-Gal alpha 1->6D-Glucose <=> D-Galactose. D-Gal alpha 1->6D-Gal alpha 1->6D-Glucose + H2O <=> D-Galactose + Melibiose (R05549, EC 3.2.1.22). Catalysed by alpha-galactosidase: LTQ54_12070.
  Raffinose <=> Stachyose. Stachyose + H2O <=> Raffinose + D-Galactose (R03634, EC 3.2.1.22). Catalysed by alpha-galactosidase: LTQ54_12070.
  sn-Glycerol 3-phosphate <=> Glycerone phosphate. sn-Glycerol 3-phosphate + NAD+ <=> Glycerone phosphate + NADH + H+ (R00842, EC 1.1.1.94). Catalysed by glycerol-3-phosphate dehydrogenase (NAD(P)+): gpsA (LTQ54_07775).
  sn-Glycerol 3-phosphate <=> Glycerone phosphate. sn-Glycerol 3-phosphate + NADP+ <=> Glycerone phosphate + NADPH + H+ (R00844, EC 1.1.1.94). Catalysed by glycerol-3-phosphate dehydrogenase (NAD(P)+): gpsA.
  sn-Glycerol 3-phosphate <=> Glycerol. ATP + Glycerol <=> ADP + sn-Glycerol 3-phosphate (R00847, EC 2.7.1.30). Catalysed by glycerol kinase: glpK (LTQ54_23855).
  sn-Glycerol 3-phosphate <=> Glycerone phosphate. sn-Glycerol 3-phosphate + FAD <=> Glycerone phosphate + FADH2 (R00848, EC 1.1.5.3). Catalysed by glycerol-3-phosphate dehydrogenase: glpD (LTQ54_23865).
  sn-Glycerol 3-phosphate <=> 1-Acyl-sn-glycerol 3-phosphate. Acyl phosphate + sn-Glycerol 3-phosphate <=> 1-Acyl-sn-glycerol 3-phosphate + Orthophosphate (R12241, EC 2.3.1.275). Catalysed by acyl phosphate:glycerol-3-phosphate acyltransferase: plsY (LTQ54_06695).
  1-Organyl-2-lyso-sn-glycero-3-phosphocholine <=> 1-Radyl-2-acyl-sn-glycero-3-phosphocholine. 1-Radyl-2-acyl-sn-glycero-3-phosphocholine + H2O <=> 1-Organyl-2-lyso-sn-glycero-3-phosphocholine + Carboxylate (R07387, EC 3.1.1.4). Catalysed by phospholipase A1/A2: LTQ54_19635.
  1,2-Diacyl-sn-glycerol <=> Phosphatidate. ATP + 1,2-Diacyl-sn-glycerol <=> ADP + Phosphatidate (R02240, EC 2.7.1.107). Catalysed by diacylglycerol kinase (ATP): LTQ54_07900, LTQ54_09390.
  N-Acetyl-D-glucosamine 6-phosphate <=> D-Glucosamine 6-phosphate. N-Acetyl-D-glucosamine 6-phosphate + H2O <=> D-Glucosamine 6-phosphate + Acetate (R02059, EC 3.5.1.25). Catalysed by N-acetylglucosamine-6-phosphate deacetylase: nagA (LTQ54_12990).
  N-Acetyl-D-glucosamine 6-phosphate <=> N-Acetylmuramic acid 6-phosphate. (R)-Lactate + N-Acetyl-D-glucosamine 6-phosphate <=> N-Acetylmuramic acid 6-phosphate + H2O (R08555, EC 4.2.1.126). Catalysed by N-acetylmuramic acid 6-phosphate etherase: murQ (LTQ54_06090).
  Lactosylceramide <=> Globotriaosylceramide. H2O + Globotriaosylceramide <=> D-Galactose + Lactosylceramide (R05961, EC 3.2.1.22). Catalysed by alpha-galactosidase: LTQ54_12070.
  Globotriaosylceramide <=> Globoside. H2O + Globoside <=> N-Acetyl-D-galactosamine + Globotriaosylceramide (R05963, EC 3.2.1.52). Catalysed by hexosaminidase: LTQ54_04960, LTQ54_11615, LTQ54_16545.
  GM3 <=> GM2. GM2 + H2O <=> GM3 + N-Acetyl-D-galactosamine (R06004, EC 3.2.1.52). Catalysed by hexosaminidase: LTQ54_04960, LTQ54_11615, LTQ54_16545.
  4-Deoxy-L-threo-hex-4-enopyranuronate <=> 5-Dehydro-4-deoxy-D-glucuronate (R13196, EC 4.2.99.25). Catalysed by unsaturated pyranuronate lyase: LTQ54_15600.
  CDP-diacylglycerol <=> Phosphatidylglycerophosphate. CDP-diacylglycerol + sn-Glycerol 3-phosphate <=> CMP + Phosphatidylglycerophosphate (R01801, EC 2.7.8.5). Catalysed by CDP-diacylglycerol---glycerol-3-phosphate 3-phosphatidyltransferase: pgsA (LTQ54_14770).
  Phosphatidylglycerophosphate <=> Phosphatidylglycerol. Phosphatidylglycerophosphate + H2O <=> Phosphatidylglycerol + Orthophosphate (R02029, EC 3.1.3.27). Catalysed by phosphatidylglycerophosphatase A: pgpA (LTQ54_12275); phosphatidylglycerophosphatase B: LTQ54_18345.
  Cardiolipin <=> Phosphatidylglycerol. 2 Phosphatidylglycerol <=> Cardiolipin + Glycerol (R07390, EC 2.7.8.-). Catalysed by cardiolipin synthase A/B: cls (LTQ54_02950).
  Cardiolipin <=> Phosphatidylglycerol. Phosphatidylglycerol + Phosphatidylethanolamine <=> Cardiolipin + Ethanolamine (R11062, EC 2.7.8.-). Catalysed by cardiolipin synthase C: LTQ54_21015, LTQ54_23905.
  D-Glucose 6-phosphate <=> D-Fructose 6-phosphate (R00771, EC 5.3.1.9). Catalysed by glucose-6-phosphate isomerase: pgi.
  Lactosylceramide <=> Glucosylceramide. Lactosylceramide + H2O <=> Glucosylceramide + D-Galactose (R03355, EC 3.2.1.23). Catalysed by beta-galactosidase: LTQ54_12105.
  Lactosylceramide sulfate <=> Gangliotriaosylceramide-II3 sulfate. Gangliotriaosylceramide-II3 sulfate + H2O <=> Lactosylceramide sulfate + N-Acetyl-D-galactosamine (R12963, EC 3.2.1.52). Catalysed by hexosaminidase: LTQ54_04960, LTQ54_11615, LTQ54_16545.
  Glutathione <=> Cys-Gly. Glutathione + H2O <=> Cys-Gly + L-Glutamate (R00494, EC 3.4.19.13). Catalysed by gamma-glutamyltranspeptidase / glutathione hydrolase: ggt (LTQ54_09055), ggt (LTQ54_21445).
  Cys-Gly <=> Glycine + L-Cysteine. Cys-Gly + H2O <=> L-Cysteine + Glycine (R00899, EC 3.4.11.1, 3.4.11.2, 3.4.11.23, 3.4.13.-). Catalysed by leucyl aminopeptidase: pepA (LTQ54_10755); aminopeptidase N: pepN (LTQ54_00135); dipeptidase D: LTQ54_12205; PepB aminopeptidase: pepB (LTQ54_05770).
  Glutathione <=> (5-L-Glutamyl)-L-amino acid. Glutathione + L-Amino acid <=> Cys-Gly + (5-L-Glutamyl)-L-amino acid (R01262, EC 2.3.2.2). Catalysed by gamma-glutamyltranspeptidase / glutathione hydrolase: ggt.
  Glutathione <=> R-S-Glutathione. RX + Glutathione <=> Halide + R-S-Glutathione (R03522, EC 2.5.1.18). Catalysed by glutathione S-transferase: LTQ54_00885, LTQ54_01235, LTQ54_17950, LTQ54_19895.
  R-S-Glutathione <=> R-S-Cysteinylglycine. R-S-Glutathione + H2O <=> R-S-Cysteinylglycine + L-Glutamate (R03916, EC 2.3.2.2). Catalysed by gamma-glutamyltranspeptidase / glutathione hydrolase: ggt.
  R-S-Cysteinylglycine <=> S-Substituted L-cysteine. R-S-Cysteinylglycine + H2O <=> S-Substituted L-cysteine + Glycine (R04951, EC 3.4.11.1, 3.4.11.2, 3.4.11.23, 3.4.13.-). Catalysed by leucyl aminopeptidase: pepA; aminopeptidase N: pepN; dipeptidase D: LTQ54_12205; PepB aminopeptidase: pepB.
  Glutathione disulfide <=> Glutathione. 2 Glutathione + NADP+ <=> Glutathione disulfide + NADPH + H+ (R00115, EC 1.8.1.7). Catalysed by glutathione reductase (NADPH): gorA (LTQ54_08360).
  Glutathione disulfide <=> Glutathione. Hydrogen peroxide + 2 Glutathione <=> Glutathione disulfide + 2 H2O (R00274, EC 1.11.1.9). Catalysed by glutathione peroxidase: LTQ54_04040.
  Glutathione disulfide <=> Glutathione. 2 Glutathione + ROOH <=> Glutathione disulfide + H2O + ROH (R12578, EC 1.11.1.27). Catalysed by glutathione-dependent peroxiredoxin: LTQ54_10020.
  Tetrathionate <=> Thiosulfate. Tetrathionate + 2 e- <=> 2 Thiosulfate (R10150). Catalysed by tetrathionate reductase subunit A: ttrA (LTQ54_23560); tetrathionate reductase subunit B: LTQ54_23550; tetrathionate reductase subunit C: nrfD (LTQ54_23555).
  L-Fucose <=> L-Fuculose (R03163, EC 5.3.1.25, 5.3.1.3). Catalysed by L-fucose/D-arabinose isomerase: LTQ54_23205.
  L-Fuculose <=> L-Fuculose 1-phosphate. ATP + L-Fuculose <=> ADP + L-Fuculose 1-phosphate (R03241, EC 2.7.1.51). Catalysed by L-fuculokinase: fucK (LTQ54_23200).
  L-Fuculose 1-phosphate <=> Glycerone phosphate. L-Fuculose 1-phosphate <=> Glycerone phosphate + (S)-Lactaldehyde (R02262, EC 4.1.2.17). Catalysed by L-fuculose-phosphate aldolase: LTQ54_23190.
  Pyridoxal <=> Pyridoxal phosphate. Pyridoxal phosphate + H2O <=> Pyridoxal + Orthophosphate (R00173, EC 3.1.3.74). Catalysed by pyridoxal phosphatase: LTQ54_23700; sugar-phosphatase / pyridoxal phosphatase: LTQ54_09260.
  4-Carboxy-4-hydroxy-2-oxoadipate <=> Oxaloacetate. 4-Carboxy-4-hydroxy-2-oxoadipate <=> Oxaloacetate + Pyruvate (R00350, EC 4.1.3.17). Catalysed by 4-hydroxy-4-methyl-2-oxoglutarate aldolase: LTQ54_01070.
  4-Hydroxy-2-oxoglutarate <=> Glyoxylate. 4-Hydroxy-2-oxoglutarate <=> Pyruvate + Glyoxylate (R00470, EC 4.1.3.42). Catalysed by 2-dehydro-3-deoxyphosphogluconate aldolase / (4S)-4-hydroxy-2-oxoglutarate aldolase: LTQ54_15590, LTQ54_16230, LTQ54_16550.
  L-Asparagine <=> L-Aspartate. L-Asparagine + H2O <=> L-Aspartate + Ammonia (R00485, EC 3.5.1.1). Catalysed by L-asparaginase: ansA (LTQ54_13445); L-asparaginase / beta-aspartyl-peptidase: LTQ54_10195.
  L-Asparagine <=> L-Aspartate. ATP + L-Aspartate + L-Glutamine + H2O <=> AMP + Diphosphate + L-Asparagine + L-Glutamate (R00578, EC 6.3.5.4). Catalysed by asparagine synthase (glutamine-hydrolysing): asnB (LTQ54_12975).
  ITP <=> IDP. ITP + H2O <=> IDP + Orthophosphate (R00719, EC 3.6.1.73). Catalysed by inosine/xanthosine triphosphatase: yjjX (LTQ54_06040).
